Cardiolipin Biosynthesis CL(12:0/i-18:0/23:0/25:0) (SMP0194617)

Organism: Homo sapiens
Category: Metabolite Pathway / Metabolic

Summary
Cardiolipin (CL) is an important component of the inner mitochondrial membrane where it constitutes about 20% of the total lipid composition. It is essential for the optimal function of numerous enzymes that are involved in mitochondrial energy metabolism (Wikipedia). Cardiolipin biosynthesis occurs mainly in the mitochondria, but there also exists an alternative synthesis route for CDP-diacylglycerol that takes place in the endoplasmic reticulum. This second route may supplement this pathway. All membrane-localized enzymes are coloured dark green in the image. First, dihydroxyacetone phosphate (or glycerone phosphate) from glycolysis is used by the cytosolic enzyme glycerol-3-phosphate dehydrogenase [NAD(+)] to synthesize sn-glycerol 3-phosphate. Second, the mitochondrial outer membrane enzyme glycerol-3-phosphate acyltransferase esterifies an acyl-group to the sn-1 position of sn-glycerol 3-phosphate to form 1-acyl-sn-glycerol 3-phosphate (lysophosphatidic acid or LPA). Third, the enzyme 1-acyl-sn-glycerol-3-phosphate acyltransferase converts LPA into phosphatidic acid (PA or 1,2-diacyl-sn-glycerol 3-phosphate) by esterifying an acyl-group to the sn-2 position of the glycerol backbone. PA is then transferred to the inner mitochondrial membrane to continue cardiolipin synthesis. Fourth, magnesium-dependent phosphatidate cytidylyltransferase catalyzes the conversion of PA into CDP-diacylglycerol. Fifth, CDP-diacylglycerol--glycerol-3-phosphate 3-phosphatidyltransferase synthesizes phosphatidylglycerophosphate (PGP). Sixth, phosphatidylglycerophosphatase and protein-tyrosine phosphatase dephosphorylates PGP to form phosphatidylglycerol (PG). Last, cardiolipin synthase catalyzes the synthesis of cardiolipin by transferring a phosphatidyl group from a second CDP-diacylglycerol to PG. It requires a divalent metal cation cofactor.

References
PMID 16678169, PMID 21173190, PMID 22409430, PMID 16460752, PMID 24549054, PMID 7772607, PMID 14702039, PMID 17974005